One carbon pool by folate in Rhodotorula toruloides NP11
Subsystem of Rhodosporidium toruloides-GEM_v1.3.0 (SysBioChalmers/MESBcourse), a genome-scale metabolic model of Rhodotorula toruloides NP11. It holds 40 reactions and 18 genes.
The model file names no subsystems; reactions are grouped by the subsystem or pathway that their identifiers have in BiGG, VMH, KEGG or MetaCyc, so a group may be only a fragment of its pathway.

reaction | equation | compartment | EC | gene rule | PMID
r_0084: 5-formethyltetrahydrofolate cyclo-ligase | 6.88694 prot_M7XLM3 + 5-formyltetrahydrofolic acid + ATP -> 5,10-methenyl-THF + ADP + phosphate | cytoplasm | 6.3.3.2 | RHTO_04964 | -
r_0725: methenyltetrahydrofolate cyclohydrolase | 0.220121 prot_M7X4L7 + 5,10-methenyl-THF + H2O -> 10-formyl-THF + H+ | cytoplasm | 1.5.1.5, 3.5.4.9, 6.3.4.3 | RHTO_02988 | -
r_0499: glycinamide ribotide transformylase | 0.247979 prot_M7WLN5 + 10-formyl-THF + 5-phospho-ribosyl-glycineamide -> 5'-phosphoribosyl-N-formylglycineamide + H+ + THF | cytoplasm | 2.1.2.2 | RHTO_01888 | -
r_0446: formate-tetrahydrofolate ligase | 4.92375 prot_M7X4L7 + ATP + formate + THF -> 10-formyl-THF + ADP + phosphate | cytoplasm | 1.5.1.5, 3.5.4.9, 6.3.4.3 | RHTO_02988 | -
r_0725_REV: methenyltetrahydrofolate cyclohydrolase (reversible) | 0.220121 prot_M7X4L7 + 10-formyl-THF + H+ -> 5,10-methenyl-THF + H2O | cytoplasm | 1.5.1.5, 3.5.4.9, 6.3.4.3 | RHTO_02988 | -
r_0732_REV: methylenetetrahydrofolate dehydrogenase (NADP) (reversible) | 0.220121 prot_M7X4L7 + 5,10-methenyl-THF + NADPH -> 5,10-methylenetetrahydrofolate + NADP(+) | cytoplasm | 1.5.1.5, 3.5.4.9, 6.3.4.3 | RHTO_02988 | -
r_0080_EXP_1: 5,10-methylenetetrahydrofolate reductase (NADPH) | 0.123028 prot_M7WXP1 + 5,10-methylenetetrahydrofolate + 2 H+ + NADPH -> 5-methyltetrahydrofolate + NADP(+) | cytoplasm | 1.5.1.20 | RHTO_03105 | -
r_0732: methylenetetrahydrofolate dehydrogenase (NADP) | 0.220121 prot_M7X4L7 + 5,10-methylenetetrahydrofolate + NADP(+) -> 5,10-methenyl-THF + NADPH | cytoplasm | 1.5.1.5, 3.5.4.9, 6.3.4.3 | RHTO_02988 | -
r_0080_EXP_2: 5,10-methylenetetrahydrofolate reductase (NADPH) | 0.116455 prot_M7WNN9 + 5,10-methylenetetrahydrofolate + 2 H+ + NADPH -> 5-methyltetrahydrofolate + NADP(+) | cytoplasm | 1.5.1.20 | RHTO_04196 | -
r_0502_REV: glycine hydroxymethyltransferase (reversible) | 0.0224557 prot_M7X852 + 5,10-methylenetetrahydrofolate + H2O + L-glycine -> L-serine + THF | cytoplasm | 2.1.2.1 | RHTO_04131 | -
r_0502: glycine hydroxymethyltransferase | 0.0224557 prot_M7X852 + L-serine + THF -> 5,10-methylenetetrahydrofolate + H2O + L-glycine | cytoplasm | 2.1.2.1 | RHTO_04131 | -
r_0731: methylenetetrahydrofolate dehydrogenase (NAD) | 7.09697 prot_M7XLR5 + 5,10-methylenetetrahydrofolate + NAD -> 5,10-methenyl-THF + NADH | cytoplasm | 1.5.1.15 | RHTO_05024 | -
r_1045_EXP_1: thymidylate synthase | 0.262882 prot_M7WZ79 + 5,10-methylenetetrahydrofolate + dUMP -> dihydrofolic acid + dTMP | cytoplasm | 2.1.1.45 | RHTO_07482 | -
r_0344: dihydrofolate reductase | 0.0320731 prot_M7WKJ2 + dihydrofolic acid + H+ + NADPH -> NADP(+) + THF | cytoplasm | 1.5.1.3 | RHTO_02268 | -
r_0912_REV: phosphoribosylaminoimidazolecarboxamide formyltransferase (reversible) | 2.17161 prot_M7X3F9 + phosphoribosyl-formamido-carboxamide + THF -> 10-formyl-THF + AICAR | cytoplasm | 2.1.2.3, 3.5.4.10 | RHTO_04819 | -
r_0912: phosphoribosylaminoimidazolecarboxamide formyltransferase | 2.17161 prot_M7X3F9 + 10-formyl-THF + AICAR -> phosphoribosyl-formamido-carboxamide + THF | cytoplasm | 2.1.2.3, 3.5.4.10 | RHTO_04819 | -
r_0570: inosine monophosphate cyclohydrolase | 2.17161 prot_M7X3F9 + phosphoribosyl-formamido-carboxamide -> H2O + IMP | cytoplasm | 2.1.2.3, 3.5.4.10 | RHTO_04819 | -
r_0570_REV: inosine monophosphate cyclohydrolase (reversible) | 2.17161 prot_M7X3F9 + H2O + IMP -> phosphoribosyl-formamido-carboxamide | cytoplasm | 2.1.2.3, 3.5.4.10 | RHTO_04819 | -
r_1045_EXP_2: thymidylate synthase | 0.211742 prot_M7WYH9 + 5,10-methylenetetrahydrofolate + dUMP -> dihydrofolic acid + dTMP | cytoplasm | 2.1.1.45 | RHTO_07483 | -
r_0345: dihydrofolate reductase | 0.0320731 prot_M7WKJ2 [cytoplasm] + dihydrofolic acid [mitochondrion] + H+ [mitochondrion] + NADPH [mitochondrion] -> NADP(+) [mitochondrion] + THF [mitochondrion] | several | 1.5.1.3 | RHTO_02268 | -
r_0733: methylenetetrahydrofolate dehydrogenase (NADP) | 0.220121 prot_M7X4L7 [cytoplasm] + 5,10-methylenetetrahydrofolate [mitochondrion] + NADP(+) [mitochondrion] -> 5,10-methenyl-THF [mitochondrion] + NADPH [mitochondrion] | several | 1.5.1.5, 3.5.4.9, 6.3.4.3 | RHTO_02988 | -
r_0724: methenyltetrahydrifikate cyclohydrolase | 0.220121 prot_M7X4L7 [cytoplasm] + 5,10-methenyl-THF [mitochondrion] + H2O [mitochondrion] -> 10-formyl-THF [mitochondrion] + H+ [mitochondrion] | several | 1.5.1.5, 3.5.4.9, 6.3.4.3 | RHTO_02988 | -
r_0447_REV: formate-tetrahydrofolate ligase (reversible) | 0.220121 prot_M7X4L7 [cytoplasm] + 10-formyl-THF [mitochondrion] + ADP [mitochondrion] + phosphate [mitochondrion] -> ATP [mitochondrion] + formate [mitochondrion] + THF [mitochondrion] | several | 1.5.1.5, 3.5.4.9, 6.3.4.3 | RHTO_02988 | -
r_0447: formate-tetrahydrofolate ligase | 4.92375 prot_M7X4L7 [cytoplasm] + ATP [mitochondrion] + formate [mitochondrion] + THF [mitochondrion] -> 10-formyl-THF [mitochondrion] + ADP [mitochondrion] + phosphate [mitochondrion] | several | 1.5.1.5, 3.5.4.9, 6.3.4.3 | RHTO_02988 | -
r_0724_REV: methenyltetrahydrifikate cyclohydrolase (reversible) | 0.220121 prot_M7X4L7 [cytoplasm] + 10-formyl-THF [mitochondrion] + H+ [mitochondrion] -> 5,10-methenyl-THF [mitochondrion] + H2O [mitochondrion] | several | 1.5.1.5, 3.5.4.9, 6.3.4.3 | RHTO_02988 | -
r_0733_REV: methylenetetrahydrofolate dehydrogenase (NADP) (reversible) | 0.220121 prot_M7X4L7 [cytoplasm] + 5,10-methenyl-THF [mitochondrion] + NADPH [mitochondrion] -> 5,10-methylenetetrahydrofolate [mitochondrion] + NADP(+) [mitochondrion] | several | 1.5.1.5, 3.5.4.9, 6.3.4.3 | RHTO_02988 | -
r_0503_REV: glycine hydroxymethyltransferase (reversible) | 0.0224557 prot_M7X852 [cytoplasm] + 5,10-methylenetetrahydrofolate [mitochondrion] + H2O [mitochondrion] + L-glycine [mitochondrion] -> L-serine [mitochondrion] + THF [mitochondrion] | several | 2.1.2.1 | RHTO_04131 | -
r_0503: glycine hydroxymethyltransferase | 0.0224557 prot_M7X852 [cytoplasm] + L-serine [mitochondrion] + THF [mitochondrion] -> 5,10-methylenetetrahydrofolate [mitochondrion] + H2O [mitochondrion] + L-glycine [mitochondrion] | several | 2.1.2.1 | RHTO_04131 | -
r_0501: glycine cleavage system | 0.0162134 prot_M7WR40 [cytoplasm] + 0.0361142 prot_M7X0P4 [cytoplasm] + 0.00540941 prot_M7X413 [cytoplasm] + 0.0141185 prot_M7XCY6 [cytoplasm] + L-glycine [mitochondrion] + NAD [mitochondrion] + THF [mitochondrion] -> 5,10-methylenetetrahydrofolate [mitochondrion] + ammonium [mitochondrion] + CO2 [mitochondrion] + NADH [mitochondrion] | several | 1.4.4.2, 1.8.1.4, 2.1.2.10 | RHTO_02808 and RHTO_01709 and RHTO_07893 and RHTO_06925 | -
r_0504: glycine-cleavage complex (lipoamide) | 0.0224589 prot_M7WR40 [cytoplasm] + 0.0500257 prot_M7X0P4 [cytoplasm] + 0.00749315 prot_M7X413 [cytoplasm] + 0.019557 prot_M7XCY6 [cytoplasm] + H+ [mitochondrion] + L-glycine [mitochondrion] + lipoamide [mitochondrion] -> CO2 [mitochondrion] + S(8)-aminomethyldihydrolipoamide [mitochondrion] | several | 1.4.4.2, 1.8.1.4, 2.1.2.10 | RHTO_02808 and RHTO_01709 and RHTO_07893 and RHTO_06925 | -
r_0509: glycine-cleavage system (lipoamide) | 0.0162134 prot_M7WR40 [cytoplasm] + 0.0361142 prot_M7X0P4 [cytoplasm] + 0.00540941 prot_M7X413 [cytoplasm] + 0.0141185 prot_M7XCY6 [cytoplasm] + S(8)-aminomethyldihydrolipoamide [mitochondrion] + THF [mitochondrion] -> 5,10-methylenetetrahydrofolate [mitochondrion] + ammonium [mitochondrion] + dihydrolipoamide [mitochondrion] | several | 1.4.4.2, 1.8.1.4, 2.1.2.10 | RHTO_02808 and RHTO_01709 and RHTO_07893 and RHTO_06925 | -
r_0505_EXP_1: glycine-cleavage complex (lipoamide) | 0.0157487 prot_M7WKF8 [cytoplasm] + 0.0331856 prot_M7WPA9 [cytoplasm] + 0.0162134 prot_M7WR40 [cytoplasm] + dihydrolipoamide [mitochondrion] + NAD [mitochondrion] -> H+ [mitochondrion] + lipoamide [mitochondrion] + NADH [mitochondrion] | several | 1.2.4.2, 1.4.4.2, 1.8.1.4, 2.1.2.10, 2.3.1.61 | RHTO_02312 and RHTO_07893 and RHTO_04225 | -
r_0505_EXP_2: glycine-cleavage complex (lipoamide) | 0.0157487 prot_M7WKF8 [cytoplasm] + 0.0162134 prot_M7WR40 [cytoplasm] + 0.03541 prot_M7XGI7 [cytoplasm] + dihydrolipoamide [mitochondrion] + NAD [mitochondrion] -> H+ [mitochondrion] + lipoamide [mitochondrion] + NADH [mitochondrion] | several | 1.2.4.2, 1.4.4.2, 1.8.1.4, 2.1.2.10, 2.3.1.61 | RHTO_02312 and RHTO_07893 and RHTO_07860 | -
r_0505_EXP_3: glycine-cleavage complex (lipoamide) | 0.0162134 prot_M7WR40 [cytoplasm] + 0.0361142 prot_M7X0P4 [cytoplasm] + 0.00540941 prot_M7X413 [cytoplasm] + 0.0141185 prot_M7XCY6 [cytoplasm] + dihydrolipoamide [mitochondrion] + NAD [mitochondrion] -> H+ [mitochondrion] + lipoamide [mitochondrion] + NADH [mitochondrion] | several | 1.2.4.2, 1.4.4.2, 1.8.1.4, 2.1.2.10, 2.3.1.61 | RHTO_02808 and RHTO_01709 and RHTO_07893 and RHTO_06925 | -
r_0505_EXP_4: glycine-cleavage complex (lipoamide) | 23.2419 prot_M7XGI7 [cytoplasm] + dihydrolipoamide [mitochondrion] + NAD [mitochondrion] -> H+ [mitochondrion] + lipoamide [mitochondrion] + NADH [mitochondrion] | several | 1.2.4.2, 1.4.4.2, 1.8.1.4, 2.1.2.10, 2.3.1.61 | RHTO_07860 | -
r_0506: glycine-cleavage complex (lipoylprotein) | 0.0162134 prot_M7WR40 [cytoplasm] + 0.0361142 prot_M7X0P4 [cytoplasm] + 0.00540941 prot_M7X413 [cytoplasm] + 0.0141185 prot_M7XCY6 [cytoplasm] + H+ [mitochondrion] + L-glycine [mitochondrion] + lipoylprotein [mitochondrion] -> CO2 [mitochondrion] + S(8)-aminomethyldihydrolipoylprotein [mitochondrion] | several | 1.4.4.2, 1.8.1.4, 2.1.2.10 | RHTO_02808 and RHTO_01709 and RHTO_07893 and RHTO_06925 | -
r_0507: glycine-cleavage complex (lipoylprotein) | 0.0162134 prot_M7WR40 [cytoplasm] + 0.0361142 prot_M7X0P4 [cytoplasm] + 0.00540941 prot_M7X413 [cytoplasm] + 0.0141185 prot_M7XCY6 [cytoplasm] + S(8)-aminomethyldihydrolipoylprotein [mitochondrion] + THF [mitochondrion] -> 5,10-methylenetetrahydrofolate [mitochondrion] + ammonium [mitochondrion] + dihydrolipoylprotein [mitochondrion] | several | 1.4.4.2, 1.8.1.4, 2.1.2.10 | RHTO_02808 and RHTO_01709 and RHTO_07893 and RHTO_06925 | -
r_0508: glycine-cleavage complex (lipoylprotein) | 0.0162134 prot_M7WR40 [cytoplasm] + 0.0361142 prot_M7X0P4 [cytoplasm] + 0.00540941 prot_M7X413 [cytoplasm] + 0.0141185 prot_M7XCY6 [cytoplasm] + dihydrolipoylprotein [mitochondrion] + NAD [mitochondrion] -> H+ [mitochondrion] + lipoylprotein [mitochondrion] + NADH [mitochondrion] | several | 1.4.4.2, 1.8.1.4, 2.1.2.10 | RHTO_02808 and RHTO_01709 and RHTO_07893 and RHTO_06925 | -
r_1030: tetrahydrofolate aminomethyltransferase | 0.0162134 prot_M7WR40 [cytoplasm] + 0.0361142 prot_M7X0P4 [cytoplasm] + 0.00540941 prot_M7X413 [cytoplasm] + 0.0141185 prot_M7XCY6 [cytoplasm] + 5,10-methenyl-THF [mitochondrion] + H2O [mitochondrion] -> 5-formyltetrahydrofolic acid [mitochondrion] + H+ [mitochondrion] | several | 1.4.4.2, 1.8.1.4, 2.1.2.10 | RHTO_02808 and RHTO_01709 and RHTO_07893 and RHTO_06925 | -
r_1623: 5-formethyltetrahydrofolate cyclo-ligase | 6.88694 prot_M7XLM3 [cytoplasm] + 5-formyltetrahydrofolic acid [mitochondrion] + ATP [mitochondrion] -> 5,10-methenyl-THF [mitochondrion] + ADP [mitochondrion] + phosphate [mitochondrion] | several | - | RHTO_04964 | -